One subsystem of AGORA2 Helicobacter pylori GAM83Bi, a genome-scale metabolic model of Helicobacter pylori GAM83Bi, version 2.01: 4 reactions and 5 genes.
Reactions are grouped by the subsystem they have in other AGORA2 strains.

reaction | equation | compartment | EC | gene rule | PMID
thiol-containing-reductant:hydroperoxide oxidoreductase | 2 Aryl thiol + Hydroperoxide <=> Water + alcohol + Oxidized thiol-containing reductant (R-S-S-R) | cytoplasm | - | WP_001965068.1 | -
2-mercaptoethanesulfonate,acetoacetate:NADP+ oxidoreductase | Acetoacetate + Coenzyme M + Nicotinamide adenine dinucleotide phosphate <=> Carbon dioxide + Nicotinamide adenine dinucleotide phosphate - reduced + 2-(2-Oxopropylthio)ethanesulfonate | cytoplasm | - | WP_000564397.1 | -
Thioredoxin reductase (EC 1.8.1.9) | proton + Nicotinamide adenine dinucleotide phosphate - reduced + Oxidized thioredoxin <=> Nicotinamide adenine dinucleotide phosphate + Reduced thioredoxin | cytoplasm | 1.8.1.9 | HMPREF1427_RS05230 | -
Thiosulfate thiol sulfurtransferase | 2 Reduced glutathione + thiosulfate(2-) <=> Oxidized glutathione + Hydrogen sulfide + Sulfite | cytoplasm | - | HMPREF1427_RS05950 or HMPREF1427_RS04670 | -

Genes: WP_001965068.1, WP_000564397.1, HMPREF1427_RS05230, HMPREF1427_RS05950, HMPREF1427_RS04670

Subsystem: Sulfur metabolism